One subsystem of Model Exported from COBRA Toolbox (emilpaulitz/PCM), a genome-scale metabolic model of an organism or community that the file does not name: 10 reactions and 3 genes.

1. violaxanthin-neoxanthin isomerase (epoxide-opening), EC 5.3.99.9
   Violaxanthin + 0.44804 prot_standard => neoxanthin  (chloroplast)

2. violaxanthin-neoxanthin isomerase (epoxide-opening) (reversible), EC 5.3.99.9
   neoxanthin + 0.44804 prot_standard => Violaxanthin  (chloroplast)

3. rxn04758, EC 1.14.15.24
   neoxanthin + 8.47593 prot_G01076 => 9'-cis-Neoxanthin  (chloroplast)
   Genes: ATBla_1_4G32560

4. R06949 (reversible), EC 1.14.15.24
   9'-cis-Neoxanthin + 8.47593 prot_G01076 => neoxanthin  (chloroplast)
   Genes: ATBla_1_4G32560

5. rxn04758, EC 1.14.15.24
   neoxanthin + 0.335409 prot_G01412 => 9'-cis-Neoxanthin  (chloroplast)
   Genes: ATBla_1_5G51340

6. R06949 (reversible), EC 1.14.15.24
   9'-cis-Neoxanthin + 0.335409 prot_G01412 => neoxanthin  (chloroplast)
   Genes: ATBla_1_5G51340

7. 9'-cis-Neoxanthin:9-cis-epoxycarotenoid dioxygenase, EC 1.13.11.51
   O2, oxygen + 9'-cis-Neoxanthin + 0.677091 prot_G00686 => Xanthoxin + C25-Allenic-apo-aldehyde  (chloroplast)
   Genes: ATBla_1_3G23530

8. 9'-cis-Neoxanthin:9-cis-epoxycarotenoid dioxygenase (reversible), EC 1.13.11.51
   Xanthoxin + C25-Allenic-apo-aldehyde + 0.447589 prot_G00686 => O2, oxygen + 9'-cis-Neoxanthin  (chloroplast)
   Genes: ATBla_1_3G23530

9. Xanthoxin transporter, precursor for ABA production
   Xanthoxin [chloroplast] => Xanthoxin [cytosol]
   Note: 10.1073/pnas.2502160122

Boundary reactions, chloroplast, leaves the system: C25-Allenic-apo-aldehyde.

Genes: ATBla_1_4G32560, ATBla_1_5G51340, ATBla_1_3G23530

Subsystem: ABA precursors